Tyrosine metabolism in Streptococcus pneumoniae GA19101
Subsystem of AGORA2 Streptococcus pneumoniae GA19101, a genome-scale metabolic model of Streptococcus pneumoniae GA19101, version 2.01. It holds 3 reactions and 4 genes.

1. prephenate dehydrogenase, EC 1.3.1.12
   Nicotinamide adenine dinucleotide + Prephenate → 3-(4-hydroxyphenyl)pyruvate + Carbon dioxide + Nicotinamide adenine dinucleotide - reduced  (cytosol)
   Genes: 760798.3.1303_15.peg

2. Tyrosine Transaminase, EC 2.6.1.1, 2.6.1.5, 2.6.1.57, 2.6.1.9
   2-Oxoglutarate + L-tyrosine ⇌ 3-(4-hydroxyphenyl)pyruvate + L-glutamate  (cytosol)
   Genes: 760798.3.1475_21.peg or 760798.3.35_18.peg

3. PrephenateNADP+ oxidoreductase(decarboxylating), EC 1.3.1.13
   Nicotinamide adenine dinucleotide phosphate + Prephenate → 3-(4-hydroxyphenyl)pyruvate + Carbon dioxide + Nicotinamide adenine dinucleotide phosphate - reduced  (cytosol)
   Genes: CN56_RS09535

Genes: 760798.3.1303_15.peg, CN56_RS09535, 760798.3.1475_21.peg, 760798.3.35_18.peg